One subsystem of bin_196 (David-Lee86/min-com-choc), a genome-scale metabolic model of an organism or community that the file does not name: 4 reactions and 3 genes.

- 2'-deoxyguanosine + phosphate ⇌ guanine + 2-deoxy-α-D-ribose 1-phosphate in the cytosol. Deoxyguanosine:orthophosphate ribosyltransferase, encoded by bin_196_contig96_2961_3254_-.
- 2'-deoxyinosine + phosphate ⇌ hypoxanthine + 2-deoxy-α-D-ribose 1-phosphate in the cytosol. Deoxyinosine:orthophosphate ribosyltransferase, encoded by bin_196_contig96_2961_3254_-.
- 2'-deoxyadenosine + phosphate ⇌ adenine + 2-deoxy-α-D-ribose 1-phosphate in the cytosol. Deoxyadenosine:orthophosphate ribosyltransferase, encoded by bin_196_contig96_2961_3254_-.
- 2'-deoxyadenosine + H2O + H+ → 2'-deoxyinosine + ammonium in the cytosol. adenosine deaminase, encoded by (bin_196_contig9_7683_7973_-) or (bin_196_contig113_97_414_+).

Subsystem: purine deoxyribonucleosides degradation I